One subsystem of 1514105.0 (lanl/friendlyNets), a genome-scale metabolic model of Erysipelothrix larvae: 9 reactions and 6 genes.
The model file names no subsystems; reactions are grouped by the subsystem or pathway that their identifiers have in BiGG, VMH, KEGG or MetaCyc, so a group may be only a fragment of its pathway.

1. ATP:D-fructose-1-phosphate 6-phosphotransferase, EC 2.7.1.56
   ATP + D-fructose-1-phosphate => ADP + H+ + D-fructose-1,6-bisphosphate  (cytosol)
   Genes: WP_067630644.1

2. D-Fructose 1-phosphate D-glyceraldehyde-3-phosphate-lyase, EC 4.1.2.13
   D-fructose-1-phosphate <=> D-Glyceraldehyde + Glycerone-phosphate  (cytosol)
   Genes: WP_067634354.1

3. L-Rhamnulose-1-phosphate lactaldehyde-lyase, EC 4.1.2.19
   L-Rhamnulose 1-phosphate <=> Glycerone-phosphate + L-Lactaldehyde  (cytosol)
   Genes: WP_067634312.1

4. L-Rhamnose ketol-isomerase, EC 5.3.1.14
   L-Rhamnose <=> L-Rhamnulose  (cytosol)
   Genes: WP_067634315.1

5. ATP:L-rhamnulose 1-phosphotransferase, EC 2.7.1.5
   L-Rhamnulose + ATP => L-Rhamnulose 1-phosphate + ADP + H+  (cytosol)
   Genes: WP_067634317.1

6. L-Rhamnose ketol-isomerase, EC 5.3.1.14
   beta-L-Rhamnose <=> L-Rhamnulose  (cytosol)
   Genes: WP_067634315.1

7. L-Rhamnose ketol-isomerase, EC 5.3.1.14
   alpha-L-Rhamnose <=> L-Rhamnulose  (cytosol)
   Genes: WP_067634315.1

8. D-Mannose 6-phosphate 1,6-phosphomutase, EC 5.4.2.8
   D-mannose-6-phosphate <=> D-Mannose1-phosphate  (cytosol)
   Genes: WP_067634217.1

9. ATP:D-fructose 6-phosphotransferase, EC 2.7.1.1, 2.7.1.4
   ATP + D-Fructose => 6-O-phosphonato-beta-D-fructofuranose + ADP + H+  (cytosol)

Subsystem: Fructose and mannose metabolism